A KEGG organism pathway
Organism: Streptomyces sp. HP-A2021 (Prokaryotes > Bacteria > Actinomycetota > Streptomyces)
The steps and any description are KEGG's general ones. This genome's genes are matched to them by orthology.
Only part of this genome's gene assignments is listed here.

Reaction sequence 1 (genes listed for only part of it):
(1) Chorismate => 3-[(1-Carboxyvinyl)oxy]benzoate. Reaction R10666.
(2) 3-[(1-Carboxyvinyl)oxy]benzoate => 6-Amino-6-deoxyfutalosine. S-Adenosyl-L-methionine + 3-[(1-Carboxyvinyl)oxy]benzoate + H2O <=> 6-Amino-6-deoxyfutalosine + L-Methionine + HCO3- (R10667, EC 2.5.1.120). Catalysed by aminodeoxyfutalosine synthase: mqnE (MQE23_19030).
(3) 6-Amino-6-deoxyfutalosine => Dehypoxanthine futalosine. Reaction R10668.
(4) Dehypoxanthine futalosine => Cyclic dehypoxanthine futalosine. Dehypoxanthine futalosine + S-Adenosyl-L-methionine <=> Cyclic dehypoxanthine futalosine + 5'-Deoxyadenosine + L-Methionine (R08588, EC 1.21.98.1). Catalysed by cyclic dehypoxanthinyl futalosine synthase: mqnC (MQE23_18695).
(5) Cyclic dehypoxanthine futalosine => 1,4-Dihydroxy-6-naphthoate. Cyclic dehypoxanthine futalosine <=> 1,4-Dihydroxy-6-naphthoate + Glycerone (R08589, EC 4.1.99.29). Catalysed by 5,8-dihydroxy-2-naphthoate synthase: MQE23_24845.

The pathway described above: Ubiquinone and other terpenoid-quinone biosynthesis - Streptomyces sp. HP-A2021
KEGG pathway sthp00130
Class: Metabolism > Metabolism of cofactors and vitamins

Ubiquinone (UQ), also called coenzyme Q, and plastoquinone (PQ) are electron carriers in oxidative phosphorylation and photosynthesis, respectively. The quinoid nucleus of ubiquinone is derived from the shikimate pathway; 4-hydroxybenzoate is directly formed from chorismate in bacteria, while it can be formed from either chorismate or tyrosine in yeast. The following biosynthesis of terpenoid moiety involves reactions of prenylation, decarboxylation, and three hydroxylations alternating with three methylations. The order of these reactions are somewhat different between bacteria and yeast. Phylloquinone (vitamin K1), menaquinone (vitamin K2), and tocopherol (vitamin E) are fat-soluble vitamins. Phylloquinone is a compound present in all photosynthetic plants serving as a cofactor for photosystem I-mediated electron transport. Menaquinone is an obligatory component of the electron-transfer pathway in bacteria.
